Model Exported from COBRA Toolbox (lzh0321/dMORP-different-pH): 9. Metabolism of terpenoids and polyketides (part 4 of 11)
Organism: an organism or community that the file does not name
1529 reactions and 554 genes.

396. Octanoyl-CoA:acetyl-CoA C-acyltransferase (R0182_EXP_1)
   Acetyl-CoA [cytoplasm] + Octanoyl-CoA [cytoplasm] + 8.17619 prot-A0A8B4BYB3 [unknownCompartment3] -> 3-Oxodecanoyl-CoA [cytoplasm] + CoA [cytoplasm]
   Genes: SAMN02745208_01978

397. Octanoyl-CoA:acetyl-CoA C-acyltransferase (reversible) (R0182_REV_EXP_1)
   3-Oxodecanoyl-CoA [cytoplasm] + CoA [cytoplasm] + 0.773423 prot-A0A8B4BYB3 [unknownCompartment3] -> Acetyl-CoA [cytoplasm] + Octanoyl-CoA [cytoplasm]
   Genes: SAMN02745208_01978

398. Octanoyl-CoA:acetyl-CoA C-acyltransferase (R0182_EXP_2)
   Acetyl-CoA [cytoplasm] + Octanoyl-CoA [cytoplasm] + 8.09722 prot-A0A8B4BX50 [unknownCompartment3] -> 3-Oxodecanoyl-CoA [cytoplasm] + CoA [cytoplasm]
   Genes: SAMN02745208_01581

399. Octanoyl-CoA:acetyl-CoA C-acyltransferase (reversible) (R0182_REV_EXP_2)
   3-Oxodecanoyl-CoA [cytoplasm] + CoA [cytoplasm] + 0.765953 prot-A0A8B4BX50 [unknownCompartment3] -> Acetyl-CoA [cytoplasm] + Octanoyl-CoA [cytoplasm]
   Genes: SAMN02745208_01581

400. Lauroyl-CoA:acetyl-CoA C-acyltransferase (R0183_EXP_1)
   Acetyl-CoA [cytoplasm] + Lauroyl-CoA [cytoplasm] + 8.17619 prot-A0A8B4BYB3 [unknownCompartment3] -> 3-Oxotetradecanoyl-CoA [cytoplasm] + CoA [cytoplasm]
   Genes: SAMN02745208_01978

401. Lauroyl-CoA:acetyl-CoA C-acyltransferase (reversible) (R0183_REV_EXP_1)
   3-Oxotetradecanoyl-CoA [cytoplasm] + CoA [cytoplasm] + 0.773423 prot-A0A8B4BYB3 [unknownCompartment3] -> Acetyl-CoA [cytoplasm] + Lauroyl-CoA [cytoplasm]
   Genes: SAMN02745208_01978

402. Lauroyl-CoA:acetyl-CoA C-acyltransferase (R0183_EXP_2)
   Acetyl-CoA [cytoplasm] + Lauroyl-CoA [cytoplasm] + 8.09722 prot-A0A8B4BX50 [unknownCompartment3] -> 3-Oxotetradecanoyl-CoA [cytoplasm] + CoA [cytoplasm]
   Genes: SAMN02745208_01581

403. Lauroyl-CoA:acetyl-CoA C-acyltransferase (reversible) (R0183_REV_EXP_2)
   3-Oxotetradecanoyl-CoA [cytoplasm] + CoA [cytoplasm] + 0.765953 prot-A0A8B4BX50 [unknownCompartment3] -> Acetyl-CoA [cytoplasm] + Lauroyl-CoA [cytoplasm]
   Genes: SAMN02745208_01581

404. Decanoyl-CoA:acetyl-CoA C-acyltransferase (R0186_EXP_1)
   Acetyl-CoA [cytoplasm] + Decanoyl-CoA [cytoplasm] + 8.17619 prot-A0A8B4BYB3 [unknownCompartment3] -> 3-Oxododecanoyl-CoA [cytoplasm] + CoA [cytoplasm]
   Genes: SAMN02745208_01978

405. (S)-3-Hydroxydodecanoyl-CoA:NAD+ oxidoreductase (reversible) (R0185_REV_EXP_1)
   3-Oxododecanoyl-CoA [cytoplasm] + H+ [cytoplasm] + NADH [cytoplasm] + 0.0173377 prot-A0A8B4BW45 [unknownCompartment3] -> (S)-3-Hydroxydodecanoyl-CoA [cytoplasm] + NAD [cytoplasm]
   Genes: SAMN02745208_02428

406. (S)-3-Hydroxydodecanoyl-CoA:NAD+ oxidoreductase (R0185_EXP_1)
   (S)-3-Hydroxydodecanoyl-CoA [cytoplasm] + NAD [cytoplasm] + 0.000194335 prot-A0A8B4BW45 [unknownCompartment3] -> 3-Oxododecanoyl-CoA [cytoplasm] + H+ [cytoplasm] + NADH [cytoplasm]
   Genes: SAMN02745208_02428

407. (S)-3-Hydroxydodecanoyl-CoA:NAD+ oxidoreductase (reversible) (R0185_REV_EXP_2)
   3-Oxododecanoyl-CoA [cytoplasm] + H+ [cytoplasm] + NADH [cytoplasm] + 0.0475272 prot-A0A8B4BV79 [unknownCompartment3] -> (S)-3-Hydroxydodecanoyl-CoA [cytoplasm] + NAD [cytoplasm]
   Genes: SAMN02745208_01977

408. (S)-3-Hydroxydodecanoyl-CoA:NAD+ oxidoreductase (R0185_EXP_2)
   (S)-3-Hydroxydodecanoyl-CoA [cytoplasm] + NAD [cytoplasm] + 0.000532723 prot-A0A8B4BV79 [unknownCompartment3] -> 3-Oxododecanoyl-CoA [cytoplasm] + H+ [cytoplasm] + NADH [cytoplasm]
   Genes: SAMN02745208_01977

409. Decanoyl-CoA:acetyl-CoA C-acyltransferase (reversible) (R0186_REV_EXP_1)
   3-Oxododecanoyl-CoA [cytoplasm] + CoA [cytoplasm] + 0.773423 prot-A0A8B4BYB3 [unknownCompartment3] -> Acetyl-CoA [cytoplasm] + Decanoyl-CoA [cytoplasm]
   Genes: SAMN02745208_01978

410. Decanoyl-CoA:acetyl-CoA C-acyltransferase (R0186_EXP_2)
   Acetyl-CoA [cytoplasm] + Decanoyl-CoA [cytoplasm] + 8.09722 prot-A0A8B4BX50 [unknownCompartment3] -> 3-Oxododecanoyl-CoA [cytoplasm] + CoA [cytoplasm]
   Genes: SAMN02745208_01581

411. Decanoyl-CoA:acetyl-CoA C-acyltransferase (reversible) (R0186_REV_EXP_2)
   3-Oxododecanoyl-CoA [cytoplasm] + CoA [cytoplasm] + 0.765953 prot-A0A8B4BX50 [unknownCompartment3] -> Acetyl-CoA [cytoplasm] + Decanoyl-CoA [cytoplasm]
   Genes: SAMN02745208_01581

412. Hexanoyl-CoA:acetyl-CoA C-acyltransferase (R0188_EXP_1)
   Acetyl-CoA [cytoplasm] + Hexanoyl-CoA [cytoplasm] + 8.17619 prot-A0A8B4BYB3 [unknownCompartment3] -> 3-Oxooctanoyl-CoA [cytoplasm] + CoA [cytoplasm]
   Genes: SAMN02745208_01978

413. Hexanoyl-CoA:acetyl-CoA C-acyltransferase (reversible) (R0188_REV_EXP_1)
   3-Oxooctanoyl-CoA [cytoplasm] + CoA [cytoplasm] + 0.773423 prot-A0A8B4BYB3 [unknownCompartment3] -> Acetyl-CoA [cytoplasm] + Hexanoyl-CoA [cytoplasm]
   Genes: SAMN02745208_01978

414. Hexanoyl-CoA:acetyl-CoA C-acyltransferase (R0188_EXP_2)
   Acetyl-CoA [cytoplasm] + Hexanoyl-CoA [cytoplasm] + 8.09722 prot-A0A8B4BX50 [unknownCompartment3] -> 3-Oxooctanoyl-CoA [cytoplasm] + CoA [cytoplasm]
   Genes: SAMN02745208_01581

415. Hexanoyl-CoA:acetyl-CoA C-acyltransferase (reversible) (R0188_REV_EXP_2)
   3-Oxooctanoyl-CoA [cytoplasm] + CoA [cytoplasm] + 0.765953 prot-A0A8B4BX50 [unknownCompartment3] -> Acetyl-CoA [cytoplasm] + Hexanoyl-CoA [cytoplasm]
   Genes: SAMN02745208_01581

416. butanoyl-CoA:acetyl-CoA C-butanoyltransferase (R0192_EXP_1)
   Acetyl-CoA [cytoplasm] + Butanoyl-CoA [cytoplasm] + 5.44193 prot-A0A8B4BUV8 [unknownCompartment3] -> 3-Oxohexanoyl-CoA [cytoplasm] + CoA [cytoplasm]
   Genes: SAMN02745208_01843

417. (S)-Hydroxyhexanoyl-CoA:NAD+ oxidoreductase (reversible) (R0189_REV_EXP_1)
   3-Oxohexanoyl-CoA [cytoplasm] + H+ [cytoplasm] + NADH [cytoplasm] + 0.0173377 prot-A0A8B4BW45 [unknownCompartment3] -> (S)-Hydroxyhexanoyl-CoA [cytoplasm] + NAD [cytoplasm]
   Genes: SAMN02745208_02428

418. (S)-Hydroxyhexanoyl-CoA:NAD+ oxidoreductase (R0189_EXP_1)
   (S)-Hydroxyhexanoyl-CoA [cytoplasm] + NAD [cytoplasm] + 0.000194335 prot-A0A8B4BW45 [unknownCompartment3] -> 3-Oxohexanoyl-CoA [cytoplasm] + H+ [cytoplasm] + NADH [cytoplasm]
   Genes: SAMN02745208_02428

419. (S)-Hydroxyhexanoyl-CoA:NAD+ oxidoreductase (reversible) (R0189_REV_EXP_2)
   3-Oxohexanoyl-CoA [cytoplasm] + H+ [cytoplasm] + NADH [cytoplasm] + 0.0475272 prot-A0A8B4BV79 [unknownCompartment3] -> (S)-Hydroxyhexanoyl-CoA [cytoplasm] + NAD [cytoplasm]
   Genes: SAMN02745208_01977

420. (S)-Hydroxyhexanoyl-CoA:NAD+ oxidoreductase (R0189_EXP_2)
   (S)-Hydroxyhexanoyl-CoA [cytoplasm] + NAD [cytoplasm] + 0.000532723 prot-A0A8B4BV79 [unknownCompartment3] -> 3-Oxohexanoyl-CoA [cytoplasm] + H+ [cytoplasm] + NADH [cytoplasm]
   Genes: SAMN02745208_01977

421. butanoyl-CoA:acetyl-CoA C-butanoyltransferase (reversible) (R0192_REV_EXP_1)
   3-Oxohexanoyl-CoA [cytoplasm] + CoA [cytoplasm] + 0.387392 prot-A0A8B4BUV8 [unknownCompartment3] -> Acetyl-CoA [cytoplasm] + Butanoyl-CoA [cytoplasm]
   Genes: SAMN02745208_01843

422. butanoyl-CoA:acetyl-CoA C-butanoyltransferase (R0192_EXP_2)
   Acetyl-CoA [cytoplasm] + Butanoyl-CoA [cytoplasm] + 5.47593 prot-A0A8B4BSG3 [unknownCompartment3] -> 3-Oxohexanoyl-CoA [cytoplasm] + CoA [cytoplasm]
   Genes: SAMN02745208_00991

423. butanoyl-CoA:acetyl-CoA C-butanoyltransferase (reversible) (R0192_REV_EXP_2)
   3-Oxohexanoyl-CoA [cytoplasm] + CoA [cytoplasm] + 0.389812 prot-A0A8B4BSG3 [unknownCompartment3] -> Acetyl-CoA [cytoplasm] + Butanoyl-CoA [cytoplasm]
   Genes: SAMN02745208_00991

424. butanoyl-CoA:acetyl-CoA C-butanoyltransferase (R0192_EXP_3)
   Acetyl-CoA [cytoplasm] + Butanoyl-CoA [cytoplasm] + 5.45079 prot-A0A8B4BYB3 [unknownCompartment3] -> 3-Oxohexanoyl-CoA [cytoplasm] + CoA [cytoplasm]
   Genes: SAMN02745208_01978

425. butanoyl-CoA:acetyl-CoA C-butanoyltransferase (reversible) (R0192_REV_EXP_3)
   3-Oxohexanoyl-CoA [cytoplasm] + CoA [cytoplasm] + 0.388023 prot-A0A8B4BYB3 [unknownCompartment3] -> Acetyl-CoA [cytoplasm] + Butanoyl-CoA [cytoplasm]
   Genes: SAMN02745208_01978

426. butanoyl-CoA:acetyl-CoA C-butanoyltransferase (R0192_EXP_4)
   Acetyl-CoA [cytoplasm] + Butanoyl-CoA [cytoplasm] + 5.39815 prot-A0A8B4BX50 [unknownCompartment3] -> 3-Oxohexanoyl-CoA [cytoplasm] + CoA [cytoplasm]
   Genes: SAMN02745208_01581

427. butanoyl-CoA:acetyl-CoA C-butanoyltransferase (reversible) (R0192_REV_EXP_4)
   3-Oxohexanoyl-CoA [cytoplasm] + CoA [cytoplasm] + 0.384275 prot-A0A8B4BX50 [unknownCompartment3] -> Acetyl-CoA [cytoplasm] + Butanoyl-CoA [cytoplasm]
   Genes: SAMN02745208_01581

428. myristoyl-CoA:acetylCoA C-myristoyltransferase (R0200_EXP_1)
   Acetyl-CoA [cytoplasm] + Tetradecanoyl-CoA [cytoplasm] + 8.17619 prot-A0A8B4BYB3 [unknownCompartment3] -> 3-Oxopalmitoyl-CoA [cytoplasm] + CoA [cytoplasm]
   Genes: SAMN02745208_01978

429. (S)-3-Hydroxyhexadecanoyl-CoA:NAD+ oxidoreductase (reversible) (R0184_REV_EXP_1)
   3-Oxopalmitoyl-CoA [cytoplasm] + H+ [cytoplasm] + NADH [cytoplasm] + 0.0173377 prot-A0A8B4BW45 [unknownCompartment3] -> (S)-3-Hydroxyhexadecanoyl-CoA [cytoplasm] + NAD [cytoplasm]
   Genes: SAMN02745208_02428

430. (S)-3-Hydroxyhexadecanoyl-CoA:NAD+ oxidoreductase (R0184_EXP_1)
   (S)-3-Hydroxyhexadecanoyl-CoA [cytoplasm] + NAD [cytoplasm] + 0.000194335 prot-A0A8B4BW45 [unknownCompartment3] -> 3-Oxopalmitoyl-CoA [cytoplasm] + H+ [cytoplasm] + NADH [cytoplasm]
   Genes: SAMN02745208_02428

431. (S)-3-Hydroxyhexadecanoyl-CoA:NAD+ oxidoreductase (reversible) (R0184_REV_EXP_2)
   3-Oxopalmitoyl-CoA [cytoplasm] + H+ [cytoplasm] + NADH [cytoplasm] + 0.0475272 prot-A0A8B4BV79 [unknownCompartment3] -> (S)-3-Hydroxyhexadecanoyl-CoA [cytoplasm] + NAD [cytoplasm]
   Genes: SAMN02745208_01977

432. (S)-3-Hydroxyhexadecanoyl-CoA:NAD+ oxidoreductase (R0184_EXP_2)
   (S)-3-Hydroxyhexadecanoyl-CoA [cytoplasm] + NAD [cytoplasm] + 0.000532723 prot-A0A8B4BV79 [unknownCompartment3] -> 3-Oxopalmitoyl-CoA [cytoplasm] + H+ [cytoplasm] + NADH [cytoplasm]
   Genes: SAMN02745208_01977

433. myristoyl-CoA:acetylCoA C-myristoyltransferase (reversible) (R0200_REV_EXP_1)
   3-Oxopalmitoyl-CoA [cytoplasm] + CoA [cytoplasm] + 0.773423 prot-A0A8B4BYB3 [unknownCompartment3] -> Acetyl-CoA [cytoplasm] + Tetradecanoyl-CoA [cytoplasm]
   Genes: SAMN02745208_01978

434. myristoyl-CoA:acetylCoA C-myristoyltransferase (R0200_EXP_2)
   Acetyl-CoA [cytoplasm] + Tetradecanoyl-CoA [cytoplasm] + 8.09722 prot-A0A8B4BX50 [unknownCompartment3] -> 3-Oxopalmitoyl-CoA [cytoplasm] + CoA [cytoplasm]
   Genes: SAMN02745208_01581

435. myristoyl-CoA:acetylCoA C-myristoyltransferase (reversible) (R0200_REV_EXP_2)
   3-Oxopalmitoyl-CoA [cytoplasm] + CoA [cytoplasm] + 0.765953 prot-A0A8B4BX50 [unknownCompartment3] -> Acetyl-CoA [cytoplasm] + Tetradecanoyl-CoA [cytoplasm]
   Genes: SAMN02745208_01581

436. Succinyl-CoA:glycine C-succinyl-transferase(decarboxylating) (R0370)
   Acetyl-CoA [cytoplasm] + Glycine [cytoplasm] + 0.155287 prot_standard [unknownCompartment3] -> CoA [cytoplasm] + L-2-Amino-acetoacetate [cytoplasm]

437. Succinyl-CoA:glycine C-succinyl-transferase(decarboxylating) (reversible) (R0370_REV)
   CoA [cytoplasm] + L-2-Amino-acetoacetate [cytoplasm] + 0.155287 prot_standard [unknownCompartment3] -> Acetyl-CoA [cytoplasm] + Glycine [cytoplasm]

438. serine O-acetyltransferase (R0379)
   Acetyl-CoA [cytoplasm] + L-Serine [cytoplasm] + 0.0341403 prot-A0A8B4BWF0 [unknownCompartment3] -> CoA [cytoplasm] + O-Acetyl-L-serine [cytoplasm]
   Genes: SAMN02745208_02550

439. O3-Acetyl-L-serine acetate-lyase (adding hydrogen sulfide) (R0382)
   H2S [cytoplasm] + O-Acetyl-L-serine [cytoplasm] + 0.0394636 prot-A0A8B4BVF2 [unknownCompartment3] -> Acetate [cytoplasm] + L-Cysteine [cytoplasm]
   Genes: SAMN02745208_01003

440. ATP:acetate phosphotransferase (R0101_EXP_1)
   ATP [cytoplasm] + Acetate [cytoplasm] + 0.00802889 prot-A0A8B4BSN4 [unknownCompartment3] -> ADP [cytoplasm] + Acetylphosphate [cytoplasm]
   Genes: SAMN02745208_00163

441. ATP:acetate phosphotransferase (reversible) (R0101_REV_EXP_2)
   ADP [cytoplasm] + Acetylphosphate [cytoplasm] + 0.00353904 prot-A0A8B4BUC1 [unknownCompartment3] -> ATP [cytoplasm] + Acetate [cytoplasm]
   Genes: SAMN02745208_00881

442. ATP:acetate phosphotransferase (R0101_EXP_2)
   ATP [cytoplasm] + Acetate [cytoplasm] + 0.00829315 prot-A0A8B4BUC1 [unknownCompartment3] -> ADP [cytoplasm] + Acetylphosphate [cytoplasm]
   Genes: SAMN02745208_00881

443. Acetyl phosphate phosphohydrolase (R0102)
   Acetylphosphate [cytoplasm] + H2O [cytoplasm] + 0.000307722 prot-A0A8B4BU16 [unknownCompartment3] -> Acetate [cytoplasm] + Phosphate [cytoplasm]
   Genes: SAMN02745208_00758

444. Acetaldehyde:NAD+ oxidoreductase (R0105)
   Acetate [cytoplasm] + H+ [cytoplasm] + NADH [cytoplasm] + 0.0608854 prot-A0A8B4BWS1 [unknownCompartment3] -> Acetaldehyde [cytoplasm] + H2O [cytoplasm] + NAD [cytoplasm]
   Genes: SAMN02745208_02379

445. ethanol:NAD+ oxidoreductase (R0190_EXP_1)
   Acetaldehyde [cytoplasm] + H+ [cytoplasm] + NADH [cytoplasm] + 0.00332421 prot-A0A8B4BWX8 [unknownCompartment3] -> Ethanol [cytoplasm] + NAD [cytoplasm]
   Genes: SAMN02745208_02746

446. ethanol:NAD+ oxidoreductase (reversible) (R0190_REV_EXP_1)
   Ethanol [cytoplasm] + NAD [cytoplasm] + 0.00387824 prot-A0A8B4BWX8 [unknownCompartment3] -> Acetaldehyde [cytoplasm] + H+ [cytoplasm] + NADH [cytoplasm]
   Genes: SAMN02745208_02746

447. ethanol:NAD+ oxidoreductase (R0190_EXP_2)
   Acetaldehyde [cytoplasm] + H+ [cytoplasm] + NADH [cytoplasm] + 0.00758333 prot-A0A8B4BUT8 [unknownCompartment3] -> Ethanol [cytoplasm] + NAD [cytoplasm]
   Genes: SAMN02745208_01345

448. ethanol:NAD+ oxidoreductase (reversible) (R0190_REV_EXP_2)
   Ethanol [cytoplasm] + NAD [cytoplasm] + 0.00884722 prot-A0A8B4BUT8 [unknownCompartment3] -> Acetaldehyde [cytoplasm] + H+ [cytoplasm] + NADH [cytoplasm]
   Genes: SAMN02745208_01345

449. ethanol:NAD+ oxidoreductase (R0190_EXP_3)
   Acetaldehyde [cytoplasm] + H+ [cytoplasm] + NADH [cytoplasm] + 0.0028977 prot-A0A8B4BVZ3 [unknownCompartment3] -> Ethanol [cytoplasm] + NAD [cytoplasm]
   Genes: SAMN02745208_01201

450. ethanol:NAD+ oxidoreductase (reversible) (R0190_REV_EXP_3)
   Ethanol [cytoplasm] + NAD [cytoplasm] + 0.00338065 prot-A0A8B4BVZ3 [unknownCompartment3] -> Acetaldehyde [cytoplasm] + H+ [cytoplasm] + NADH [cytoplasm]
   Genes: SAMN02745208_01201

451. N6-Acetyl-LL-2,6-diaminoheptanedioate amidohydrolase (reversible) (R0434_REV)
   Acetate [cytoplasm] + LL-2-6-Diaminopimelate [cytoplasm] + 1.82759 prot-A0A8B4BSM8 [unknownCompartment3] -> H2O [cytoplasm] + N-acetyl-LL-2-6-diaminopimelate [cytoplasm]
   Genes: SAMN02745208_00433

452. N6-Acetyl-LL-2,6-diaminoheptanedioate amidohydrolase (R0434)
   H2O [cytoplasm] + N-acetyl-LL-2-6-diaminopimelate [cytoplasm] + 0.238989 prot-A0A8B4BSM8 [unknownCompartment3] -> Acetate [cytoplasm] + LL-2-6-Diaminopimelate [cytoplasm]
   Genes: SAMN02745208_00433

453. O-acetyl-L-homoserine acetate-lyase (L-homocysteine forming) (reversible) (R0676_REV_EXP_1)
   Acetate [cytoplasm] + L-Homocysteine [cytoplasm] + Sulfite [cytoplasm] + Thioredoxin-disulfide [cytoplasm] + 0.108629 prot-A0A8B4BT62 [unknownCompartment3] -> O-Acetyl-L-homoserine [cytoplasm] + Thioredoxin [cytoplasm] + Thiosulfate [cytoplasm]
   Genes: SAMN02745208_01240

454. O-Acetyl-L-homoserine acetate-lyase (adding methanethiol) (R0388)
   H2S [cytoplasm] + O-Acetyl-L-homoserine [cytoplasm] + 1.85579 prot-A0A8B4BVG9 [unknownCompartment3] -> Acetate [cytoplasm] + L-Homocysteine [cytoplasm]
   Genes: SAMN02745208_02202

455. O-acetyl-L-homoserine acetate-lyase (L-homocysteine forming) (reversible) (R0676_REV_EXP_2)
   Acetate [cytoplasm] + L-Homocysteine [cytoplasm] + Sulfite [cytoplasm] + Thioredoxin-disulfide [cytoplasm] + 0.106508 prot-A0A8B4BVG9 [unknownCompartment3] -> O-Acetyl-L-homoserine [cytoplasm] + Thioredoxin [cytoplasm] + Thiosulfate [cytoplasm]
   Genes: SAMN02745208_02202

456. O-Acetyl-L-homoserine succinate-lyase (adding cysteine) (R0394)
   L-Cysteine [cytoplasm] + O-Acetyl-L-homoserine [cytoplasm] + 1.11233 prot-A0A8B4BT62 [unknownCompartment3] -> Acetate [cytoplasm] + Cystathionine [cytoplasm]
   Genes: SAMN02745208_01240

457. O3-acetyl-L-serine:thiosulfate 2-amino-2-carboxyethyltransferase (reducing, L-cysteine-forming); (reversible) (R0720_REV_EXP_1)
   Acetate [cytoplasm] + L-Cysteine [cytoplasm] + Sulfite [cytoplasm] + Thioredoxin-disulfide [cytoplasm] + 0.00421915 prot-A0A8B4BVF2 [unknownCompartment3] -> O-Acetyl-L-serine [cytoplasm] + Thioredoxin [cytoplasm] + Thiosulfate [cytoplasm]
   Genes: SAMN02745208_01003

458. O3-acetyl-L-serine:thiosulfate 2-amino-2-carboxyethyltransferase (reducing, L-cysteine-forming); (R0720_EXP_1)
   O-Acetyl-L-serine [cytoplasm] + Thioredoxin [cytoplasm] + Thiosulfate [cytoplasm] + 0.0394636 prot-A0A8B4BVF2 [unknownCompartment3] -> Acetate [cytoplasm] + L-Cysteine [cytoplasm] + Sulfite [cytoplasm] + Thioredoxin-disulfide [cytoplasm]
   Genes: SAMN02745208_01003

459. O3-acetyl-L-serine:thiosulfate 2-amino-2-carboxyethyltransferase (reducing, L-cysteine-forming); (reversible) (R0720_REV_EXP_2)
   Acetate [cytoplasm] + L-Cysteine [cytoplasm] + Sulfite [cytoplasm] + Thioredoxin-disulfide [cytoplasm] + 0.00593894 prot-A0A8B4BVG9 [unknownCompartment3] -> O-Acetyl-L-serine [cytoplasm] + Thioredoxin [cytoplasm] + Thiosulfate [cytoplasm]
   Genes: SAMN02745208_02202

460. O3-acetyl-L-serine:thiosulfate 2-amino-2-carboxyethyltransferase (reducing, L-cysteine-forming); (R0720_EXP_2)
   O-Acetyl-L-serine [cytoplasm] + Thioredoxin [cytoplasm] + Thiosulfate [cytoplasm] + 0.0555496 prot-A0A8B4BVG9 [unknownCompartment3] -> Acetate [cytoplasm] + L-Cysteine [cytoplasm] + Sulfite [cytoplasm] + Thioredoxin-disulfide [cytoplasm]
   Genes: SAMN02745208_02202

461. L-Cysteine L-homocysteine-lyase (deaminating) (R0381_EXP_1)
   H2O [cytoplasm] + L-Cysteine [cytoplasm] + 17.6841 prot-A0A8B4BTN1 [unknownCompartment3] -> H2S [cytoplasm] + NH3 [cytoplasm] + Pyruvate [cytoplasm]
   Genes: SAMN02745208_01239

462. hydrogen-sulfide:NADP+ oxidoreductase (R0145)
   3 H2O [cytoplasm] + H2S [cytoplasm] + 3 NADP [cytoplasm] + 0.0296276 prot-A0A8B4BTP6 [unknownCompartment3] + 0.0309178 prot-A0A8B4BW33 [unknownCompartment3] -> 4 H+ [cytoplasm] + 3 NADPH [cytoplasm] + Sulfite [cytoplasm]
   Genes: SAMN02745208_01562 and SAMN02745208_01563

463. hydrogen-sulfide:NADP+ oxidoreductase (reversible) (R0145_REV)
   4 H+ [cytoplasm] + 3 NADPH [cytoplasm] + Sulfite [cytoplasm] + 0.0383007 prot-A0A8B4BTP6 [unknownCompartment3] + 0.0399685 prot-A0A8B4BW33 [unknownCompartment3] -> 3 H2O [cytoplasm] + H2S [cytoplasm] + 3 NADP [cytoplasm]
   Genes: SAMN02745208_01562 and SAMN02745208_01563

464. L-homocysteine hydrogen-sulfide-lyase (deaminating; 2-oxobutanoate-forming) (reversible) (R0386_REV)
   2-Oxobutyrate [cytoplasm] + H2S [cytoplasm] + NH3 [cytoplasm] + 8191.85 prot-A0A8B4BX28 [unknownCompartment3] -> H2O [cytoplasm] + L-Homocysteine [cytoplasm]
   Genes: SAMN02745208_01929

465. S-Adenosyl-L-methionine:L-homocysteine S-methyltransferase (R0380)
   L-Homocysteine [cytoplasm] + S-Adenosyl-L-methionine [cytoplasm] + 50.7515 prot-A0A8B4BV19 [unknownCompartment3] -> L-Methionine [cytoplasm] + S-Adenosyl-homocysteine [cytoplasm]
   Genes: SAMN02745208_01440

466. ATP:L-methione S-adenosyltransferase (R0377)
   ATP [cytoplasm] + H2O [cytoplasm] + L-Methionine [cytoplasm] + 1.6227 prot-A0A8B4BSL0 [unknownCompartment3] -> PPi [cytoplasm] + Phosphate [cytoplasm] + S-Adenosyl-L-methionine [cytoplasm]
   Genes: SAMN02745208_00243

467. R0499
   2-Octaprenyl-6-methoxy-1-4-benzoquinone [cytoplasm] + S-Adenosyl-L-methionine [cytoplasm] + 17.9852 prot-A0A8B4BSV7 [unknownCompartment3] -> 2-Octaprenyl-3-methyl-6-methoxy-1-4-benzoquinone [cytoplasm] + S-Adenosyl-homocysteine [cytoplasm]
   Genes: SAMN02745208_00338

468. S-Adenosyl-L-homocysteine homocysteinylribohydrolase (R0378)
   H2O [cytoplasm] + S-Adenosyl-homocysteine [cytoplasm] + 0.953873 prot-A0A8B4BRX7 [unknownCompartment3] -> Adenine [cytoplasm] + S-Ribosyl-homocysteine [cytoplasm]
   Genes: SAMN02745208_00806

469. Adenine aminohydrolase (R0252)
   Adenine [cytoplasm] + H2O [cytoplasm] + 0.0916125 prot-A0A8B4BTC5 [unknownCompartment3] -> Hypoxanthine [cytoplasm] + NH3 [cytoplasm]
   Genes: SAMN02745208_01316

470. inosine:orthophosphate ribosyltransferase (reversible) (R0258_REV)
   Hypoxanthine [cytoplasm] + Ribose-1-phosphate [cytoplasm] + 0.0556255 prot-A0A8B4BTH8 [unknownCompartment3] -> Inosine [cytoplasm] + Phosphate [cytoplasm]
   Genes: SAMN02745208_01178

471. inosine:orthophosphate ribosyltransferase (R0258)
   Inosine [cytoplasm] + Phosphate [cytoplasm] + 0.000252302 prot-A0A8B4BTH8 [unknownCompartment3] -> Hypoxanthine [cytoplasm] + Ribose-1-phosphate [cytoplasm]
   Genes: SAMN02745208_01178

472. Deoxyinosine:orthophosphate ribosyltransferase (reversible) (R0272_REV)
   Hypoxanthine [cytoplasm] + deoxyribose-1-phosphate [cytoplasm] + 0.0556255 prot-A0A8B4BTH8 [unknownCompartment3] -> Deoxyinosine [cytoplasm] + Phosphate [cytoplasm]
   Genes: SAMN02745208_01178

473. Deoxyinosine:orthophosphate ribosyltransferase (R0272)
   Deoxyinosine [cytoplasm] + Phosphate [cytoplasm] + 0.062187 prot-A0A8B4BTH8 [unknownCompartment3] -> Hypoxanthine [cytoplasm] + deoxyribose-1-phosphate [cytoplasm]
   Genes: SAMN02745208_01178

474. 2-deoxy-D-ribose 1-phosphate 1,5-phosphomutase (R0039)
   deoxyribose-1-phosphate [cytoplasm] + 0.0712219 prot-A0A8B4BT22 [unknownCompartment3] -> deoxyribose-5-phosphate [cytoplasm]
   Genes: SAMN02745208_01176

475. 2-deoxy-D-ribose-5-phosphate acetaldehyde-lyase (D-glyceraldehyde-3-phosphate-forming) (R0030)
   deoxyribose-5-phosphate [cytoplasm] + 0.0119604 prot-A0A8B4BSD6 [unknownCompartment3] -> Acetaldehyde [cytoplasm] + Glyceraldehyde3-phosphate [cytoplasm]
   Genes: SAMN02745208_01174

476. rxn05144 (R0525)
   D-Ribulose5-phosphate [cytoplasm] + Glyceraldehyde3-phosphate [cytoplasm] + L-Glutamine [cytoplasm] + 45.6037 prot-A0A8B4BWC1 [unknownCompartment3] + 68.9217 prot-A0A8B4BXI0 [unknownCompartment3] -> 3 H2O [cytoplasm] + L-Glutamate [cytoplasm] + Phosphate [cytoplasm] + Pyridoxal-phosphate [cytoplasm]
   Genes: SAMN02745208_02515 and SAMN02745208_02516

477. L-Glutamate racemase (R0354)
   L-Glutamate [cytoplasm] + 7.07261e-05 prot-A0A8B4BUL2 [unknownCompartment3] -> D-Glutamate [cytoplasm]
   Genes: SAMN02745208_01589

478. L-Glutamate racemase (reversible) (R0354_REV)
   D-Glutamate [cytoplasm] + 0.00137904 prot-A0A8B4BUL2 [unknownCompartment3] -> L-Glutamate [cytoplasm]
   Genes: SAMN02745208_01589

479. L-Aspartate:2-oxoglutarate aminotransferase (reversible) (R0355_REV_EXP_1)
   L-Glutamate [cytoplasm] + Oxaloacetate [cytoplasm] + 0.0179979 prot-A0A8B4BZL2 [unknownCompartment3] -> 2-Oxoglutarate [cytoplasm] + L-Aspartate [cytoplasm]
   Genes: SAMN02745208_02424

480. L-Aspartate:2-oxoglutarate aminotransferase (R0355_EXP_1)
   2-Oxoglutarate [cytoplasm] + L-Aspartate [cytoplasm] + 0.0227521 prot-A0A8B4BZL2 [unknownCompartment3] -> L-Glutamate [cytoplasm] + Oxaloacetate [cytoplasm]
   Genes: SAMN02745208_02424

481. L-Aspartate:2-oxoglutarate aminotransferase (reversible) (R0355_REV_EXP_2)
   L-Glutamate [cytoplasm] + Oxaloacetate [cytoplasm] + 0.0178147 prot-A0A8B4BQM8 [unknownCompartment3] -> 2-Oxoglutarate [cytoplasm] + L-Aspartate [cytoplasm]
   Genes: SAMN02745208_00304

482. L-Aspartate:2-oxoglutarate aminotransferase (R0355_EXP_2)
   2-Oxoglutarate [cytoplasm] + L-Aspartate [cytoplasm] + 0.0225204 prot-A0A8B4BQM8 [unknownCompartment3] -> L-Glutamate [cytoplasm] + Oxaloacetate [cytoplasm]
   Genes: SAMN02745208_00304

483. 4-Aminobutanoate:2-oxoglutarate aminotransferase (reversible) (R0366_REV)
   4-Oxobutanoate [cytoplasm] + L-Glutamate [cytoplasm] + 1.27287 prot-A0A8B4BRD9 [unknownCompartment3] -> 2-Oxoglutarate [cytoplasm] + GABA [cytoplasm]
   Genes: SAMN02745208_00913

484. 4-Aminobutanoate:2-oxoglutarate aminotransferase (R0366)
   2-Oxoglutarate [cytoplasm] + GABA [cytoplasm] + 0.29002 prot-A0A8B4BRD9 [unknownCompartment3] -> 4-Oxobutanoate [cytoplasm] + L-Glutamate [cytoplasm]
   Genes: SAMN02745208_00913

485. succinate-semialdehyde:NAD+ oxidoreductase (R0361)
   4-Oxobutanoate [cytoplasm] + H2O [cytoplasm] + NAD [cytoplasm] + 0.0805871 prot-A0A8B4BXY7 [unknownCompartment3] -> H+ [cytoplasm] + NADH [cytoplasm] + Succinate [cytoplasm]
   Genes: SAMN02745208_01854

486. Succinate:CoA ligase (ADP-forming) (R0123)
   ATP [cytoplasm] + CoA [cytoplasm] + Succinate [cytoplasm] + 0.162721 prot-A0A8B4BUW0 [unknownCompartment3] + 0.123688 prot-A0A8B4BWX4 [unknownCompartment3] -> ADP [cytoplasm] + Phosphate [cytoplasm] + Succinyl-CoA [cytoplasm]
   Genes: SAMN02745208_01908 and SAMN02745208_01909

487. Succinate:CoA ligase (ADP-forming) (reversible) (R0123_REV)
   ADP [cytoplasm] + Phosphate [cytoplasm] + Succinyl-CoA [cytoplasm] + 0.0573977 prot-A0A8B4BUW0 [unknownCompartment3] + 0.0436291 prot-A0A8B4BWX4 [unknownCompartment3] -> ATP [cytoplasm] + CoA [cytoplasm] + Succinate [cytoplasm]
   Genes: SAMN02745208_01908 and SAMN02745208_01909

488. Methylisocitrate pyruvate-lyase (succinate-forming) (reversible) (R0124_REV)
   Pyruvate [cytoplasm] + Succinate [cytoplasm] + 0.0886878 prot-A0A8B4BT10 [unknownCompartment3] -> Methylisocitrate [cytoplasm]
   Genes: SAMN02745208_01364

489. Methylisocitrate pyruvate-lyase (succinate-forming) (R0124)
   Methylisocitrate [cytoplasm] + 0.0886878 prot-A0A8B4BT10 [unknownCompartment3] -> Pyruvate [cytoplasm] + Succinate [cytoplasm]
   Genes: SAMN02745208_01364

490. pyruvate:thiamin diphosphate acetaldehydetransferase (R0093_EXP_2)
   Pyruvate [cytoplasm] + TPP [cytoplasm] + 0.0235848 prot-A0A8B4BT43 [unknownCompartment3] + 0.0203561 prot-A0A8B4BTQ4 [unknownCompartment3] -> 2-Hydroxyethyl-ThPP [cytoplasm] + CO2 [cytoplasm]
   Genes: SAMN02745208_00428 and SAMN02745208_00429

491. 2-Acetolactate pyruvate-lyase (carboxylating) (R0417)
   2-Hydroxyethyl-ThPP [cytoplasm] + Pyruvate [cytoplasm] + 0.0436823 prot-A0A8B4BRA2 [unknownCompartment3] + 0.142241 prot-A0A8B4BTC7 [unknownCompartment3] + 0.141086 prot-A0A8B4BY59 [unknownCompartment3] -> (S)-2-Acetolactate [cytoplasm] + TPP [cytoplasm]
   Genes: SAMN02745208_00708 and SAMN02745208_02796 and SAMN02745208_00709

492. 2-(alpha-Hydroxyethyl)thiamine diphosphate:lipoamide (reversible) (R0022_REV_EXP_1)
   S-Acetyldihydrolipoamide [cytoplasm] + TPP [cytoplasm] + 0.0205498 prot-A0A8B4BU27 [unknownCompartment3] + 0.0208768 prot-A0A8B4BX40 [unknownCompartment3] -> 2-Hydroxyethyl-ThPP [cytoplasm] + Lipoamide [cytoplasm]
   Genes: SAMN02745208_01570 and SAMN02745208_01571

493. 2-Acetolactate pyruvate-lyase (carboxylating) (reversible) (R0690_REV)
   2-Hydroxyethyl-ThPP [cytoplasm] + Pyruvate [cytoplasm] + 0.0436823 prot-A0A8B4BRA2 [unknownCompartment3] + 0.142241 prot-A0A8B4BTC7 [unknownCompartment3] + 0.141086 prot-A0A8B4BY59 [unknownCompartment3] -> (S)-2-Acetolactate [cytoplasm] + TPP [cytoplasm]
   Genes: SAMN02745208_02796 and SAMN02745208_00708 and SAMN02745208_00709

494. 2-(alpha-Hydroxyethyl)thiamine diphosphate:lipoamide (reversible) (R0022_REV_EXP_2)
   S-Acetyldihydrolipoamide [cytoplasm] + TPP [cytoplasm] + 0.0235848 prot-A0A8B4BT43 [unknownCompartment3] + 0.0203561 prot-A0A8B4BTQ4 [unknownCompartment3] -> 2-Hydroxyethyl-ThPP [cytoplasm] + Lipoamide [cytoplasm]
   Genes: SAMN02745208_00428 and SAMN02745208_00429

495. rxn07431 (R0423)
   2-Methyl-1-hydroxypropyl-TPP [cytoplasm] + Lipoamide [cytoplasm] + 1.08242 prot-A0A8B4BVY0 [unknownCompartment3] + 1.05937 prot-A0A8B4BWX5 [unknownCompartment3] -> S-(2-Methylpropanoyl)-dihydrolipoamide [cytoplasm] + TPP [cytoplasm]
   Genes: SAMN02745208_01510 and SAMN02745208_01509

496. 2-methylpropanoyl-CoA:enzyme N6-(dihydrolipoyl)lysine (reversible) (R0409_REV)
   CoA [cytoplasm] + S-(2-Methylpropanoyl)-dihydrolipoamide [cytoplasm] + 2.2191 prot-A0A8B4BTW1 [unknownCompartment3] -> Dihydrolipoamide [cytoplasm] + Isobutyryl-CoA [cytoplasm]
   Genes: SAMN02745208_01508

497. 2-methylpropanoyl-CoA:enzyme N6-(dihydrolipoyl)lysine (R0409)
   Dihydrolipoamide [cytoplasm] + Isobutyryl-CoA [cytoplasm] + 2.60386 prot-A0A8B4BTW1 [unknownCompartment3] -> CoA [cytoplasm] + S-(2-Methylpropanoyl)-dihydrolipoamide [cytoplasm]
   Genes: SAMN02745208_01508

498. rxn07431 (reversible) (R0423_REV)
   S-(2-Methylpropanoyl)-dihydrolipoamide [cytoplasm] + TPP [cytoplasm] + 1.08242 prot-A0A8B4BVY0 [unknownCompartment3] + 1.05937 prot-A0A8B4BWX5 [unknownCompartment3] -> 2-Methyl-1-hydroxypropyl-TPP [cytoplasm] + Lipoamide [cytoplasm]
   Genes: SAMN02745208_01510 and SAMN02745208_01509

499. rxn07433 (R0425)
   3-Methyl-1-hydroxybutyl-TPP [cytoplasm] + Lipoamide [cytoplasm] + 1.08242 prot-A0A8B4BVY0 [unknownCompartment3] + 1.05937 prot-A0A8B4BWX5 [unknownCompartment3] -> S-(3-Methylbutanoyl)-dihydrolipoamide-E [cytoplasm] + TPP [cytoplasm]
   Genes: SAMN02745208_01510 and SAMN02745208_01509

500. 3-methylbutanoyl-CoA:enzyme N6-(dihydrolipoyl)lysine (reversible) (R0414_REV)
   CoA [cytoplasm] + S-(3-Methylbutanoyl)-dihydrolipoamide-E [cytoplasm] + 2.2191 prot-A0A8B4BTW1 [unknownCompartment3] -> Dihydrolipoamide [cytoplasm] + Isovaleryl-CoA [cytoplasm]
   Genes: SAMN02745208_01508

501. (S)-2-methylbutanoyl-CoA:enzyme N6-(dihydrolipoyl)lysine (R0410)
   2-Methylbutyryl-CoA [cytoplasm] + Dihydrolipoamide [cytoplasm] + 2.60386 prot-A0A8B4BTW1 [unknownCompartment3] -> CoA [cytoplasm] + S-(2-Methylbutanoyl)-dihydrolipoamide-E [cytoplasm]
   Genes: SAMN02745208_01508

502. (S)-2-methylbutanoyl-CoA:enzyme N6-(dihydrolipoyl)lysine (reversible) (R0410_REV)
   CoA [cytoplasm] + S-(2-Methylbutanoyl)-dihydrolipoamide-E [cytoplasm] + 2.2191 prot-A0A8B4BTW1 [unknownCompartment3] -> 2-Methylbutyryl-CoA [cytoplasm] + Dihydrolipoamide [cytoplasm]
   Genes: SAMN02745208_01508

503. 3-methylbutanoyl-CoA:enzyme N6-(dihydrolipoyl)lysine (R0414)
   Dihydrolipoamide [cytoplasm] + Isovaleryl-CoA [cytoplasm] + 2.60386 prot-A0A8B4BTW1 [unknownCompartment3] -> CoA [cytoplasm] + S-(3-Methylbutanoyl)-dihydrolipoamide-E [cytoplasm]
   Genes: SAMN02745208_01508

504. rxn07433 (reversible) (R0425_REV)
   S-(3-Methylbutanoyl)-dihydrolipoamide-E [cytoplasm] + TPP [cytoplasm] + 1.08242 prot-A0A8B4BVY0 [unknownCompartment3] + 1.05937 prot-A0A8B4BWX5 [unknownCompartment3] -> 3-Methyl-1-hydroxybutyl-TPP [cytoplasm] + Lipoamide [cytoplasm]
   Genes: SAMN02745208_01510 and SAMN02745208_01509

505. rxn07435 (R0427)
   2-Methyl-1-hydroxybutyl-TPP [cytoplasm] + Lipoamide [cytoplasm] + 1.08242 prot-A0A8B4BVY0 [unknownCompartment3] + 1.05937 prot-A0A8B4BWX5 [unknownCompartment3] -> S-(2-Methylbutanoyl)-dihydrolipoamide-E [cytoplasm] + TPP [cytoplasm]
   Genes: SAMN02745208_01510 and SAMN02745208_01509

506. rxn07435 (reversible) (R0427_REV)
   S-(2-Methylbutanoyl)-dihydrolipoamide-E [cytoplasm] + TPP [cytoplasm] + 1.08242 prot-A0A8B4BVY0 [unknownCompartment3] + 1.05937 prot-A0A8B4BWX5 [unknownCompartment3] -> 2-Methyl-1-hydroxybutyl-TPP [cytoplasm] + Lipoamide [cytoplasm]
   Genes: SAMN02745208_01510 and SAMN02745208_01509

507. rxn07430 (R0422)
   3-Methyl-2-oxobutanoate [cytoplasm] + TPP [cytoplasm] + 1.08242 prot-A0A8B4BVY0 [unknownCompartment3] + 1.05937 prot-A0A8B4BWX5 [unknownCompartment3] -> 2-Methyl-1-hydroxypropyl-TPP [cytoplasm] + CO2 [cytoplasm]
   Genes: SAMN02745208_01510 and SAMN02745208_01509

508. rxn07432 (R0424)
   4MOP [cytoplasm] + TPP [cytoplasm] + 1.08242 prot-A0A8B4BVY0 [unknownCompartment3] + 1.05937 prot-A0A8B4BWX5 [unknownCompartment3] -> 3-Methyl-1-hydroxybutyl-TPP [cytoplasm] + CO2 [cytoplasm]
   Genes: SAMN02745208_01510 and SAMN02745208_01509

509. rxn07434 (R0426)
   3MOP [cytoplasm] + TPP [cytoplasm] + 1.08242 prot-A0A8B4BVY0 [unknownCompartment3] + 1.05937 prot-A0A8B4BWX5 [unknownCompartment3] -> 2-Methyl-1-hydroxybutyl-TPP [cytoplasm] + CO2 [cytoplasm]
   Genes: SAMN02745208_01510 and SAMN02745208_01509

510. 2-Acetolactate pyruvate-lyase (carboxylating) (R0690)
   (S)-2-Acetolactate [cytoplasm] + TPP [cytoplasm] + 0.0436823 prot-A0A8B4BRA2 [unknownCompartment3] + 0.142241 prot-A0A8B4BTC7 [unknownCompartment3] + 0.141086 prot-A0A8B4BY59 [unknownCompartment3] -> 2-Hydroxyethyl-ThPP [cytoplasm] + Pyruvate [cytoplasm]
   Genes: SAMN02745208_02796 and SAMN02745208_00708 and SAMN02745208_00709

511. Acetyl-CoA:formate C-acetyltransferase (R0095)
   CoA [cytoplasm] + Pyruvate [cytoplasm] + 1.85434 prot-A0A8B4BS37 [unknownCompartment3] -> Acetyl-CoA [cytoplasm] + Formate [cytoplasm]
   Genes: SAMN02745208_01061

512. Propanoyl-CoA:acetyl-CoA C-acyltransferase (R0397_EXP_1)
   Acetyl-CoA [cytoplasm] + Propanoyl-CoA [cytoplasm] + 8.17619 prot-A0A8B4BYB3 [unknownCompartment3] -> 2-Methylacetoacetyl-CoA [cytoplasm] + CoA [cytoplasm]
   Genes: SAMN02745208_01978

513. Propanoyl-CoA:acetyl-CoA C-acyltransferase (reversible) (R0397_REV_EXP_1)
   2-Methylacetoacetyl-CoA [cytoplasm] + CoA [cytoplasm] + 0.773423 prot-A0A8B4BYB3 [unknownCompartment3] -> Acetyl-CoA [cytoplasm] + Propanoyl-CoA [cytoplasm]
   Genes: SAMN02745208_01978

514. Propanoyl-CoA:acetyl-CoA C-acyltransferase (R0397_EXP_2)
   Acetyl-CoA [cytoplasm] + Propanoyl-CoA [cytoplasm] + 8.09722 prot-A0A8B4BX50 [unknownCompartment3] -> 2-Methylacetoacetyl-CoA [cytoplasm] + CoA [cytoplasm]
   Genes: SAMN02745208_01581

515. Propanoyl-CoA:acetyl-CoA C-acyltransferase (reversible) (R0397_REV_EXP_2)
   2-Methylacetoacetyl-CoA [cytoplasm] + CoA [cytoplasm] + 0.765953 prot-A0A8B4BX50 [unknownCompartment3] -> Acetyl-CoA [cytoplasm] + Propanoyl-CoA [cytoplasm]
   Genes: SAMN02745208_01581

516. (S)-3-Hydroxy-3-methylglutaryl-CoA acetoacetyl-CoA-lyase (R0404)
   Acetoacetyl-CoA [cytoplasm] + Acetyl-CoA [cytoplasm] + H2O [cytoplasm] + 2.59354 prot-A0A8B4BVE1 [unknownCompartment3] -> CoA [cytoplasm] + HMG-CoA [cytoplasm]
   Genes: SAMN02745208_00992

517. (S)-3-Hydroxy-3-methylglutaryl-CoA acetoacetate-lyase (R0401)
   HMG-CoA [cytoplasm] + 0.0983773 prot-A0A8B4BQR5 [unknownCompartment3] -> Acetoacetate [cytoplasm] + Acetyl-CoA [cytoplasm]
   Genes: SAMN02745208_00706

518. Acetoacetate:CoA ligase (AMP-forming) (R0135)
   ATP [cytoplasm] + Acetoacetate [cytoplasm] + CoA [cytoplasm] + 1.14603 prot-A0A8B4BTR1 [unknownCompartment3] -> AMP [cytoplasm] + Acetoacetyl-CoA [cytoplasm] + PPi [cytoplasm]
   Genes: SAMN02745208_00874

519. Acetoacetate:CoA ligase (AMP-forming) (reversible) (R0135_REV)
   AMP [cytoplasm] + Acetoacetyl-CoA [cytoplasm] + PPi [cytoplasm] + 1.09513 prot-A0A8B4BTR1 [unknownCompartment3] -> ATP [cytoplasm] + Acetoacetate [cytoplasm] + CoA [cytoplasm]
   Genes: SAMN02745208_00874

520. (R)-3-Hydroxybutanoate:NAD+ oxidoreductase (reversible) (R0136_REV)
   Acetoacetate [cytoplasm] + H+ [cytoplasm] + NADH [cytoplasm] + 0.0109107 prot-A0A8B4BV02 [unknownCompartment3] -> (R)-3-Hydroxybutanoate [cytoplasm] + NAD [cytoplasm]
   Genes: SAMN02745208_01418

521. (R)-3-Hydroxybutanoate:NAD+ oxidoreductase (R0136)
   (R)-3-Hydroxybutanoate [cytoplasm] + NAD [cytoplasm] + 0.00584218 prot-A0A8B4BV02 [unknownCompartment3] -> Acetoacetate [cytoplasm] + H+ [cytoplasm] + NADH [cytoplasm]
   Genes: SAMN02745208_01418

522. (S)-3-Hydroxybutanoyl-CoA:NAD+ oxidoreductase (reversible) (R0195_REV_EXP_1)
   Acetoacetyl-CoA [cytoplasm] + H+ [cytoplasm] + NADH [cytoplasm] + 0.000194335 prot-A0A8B4BW45 [unknownCompartment3] -> (S)-3-Hydroxybutanoyl-CoA [cytoplasm] + NAD [cytoplasm]
   Genes: SAMN02745208_02428

523. (S)-3-Hydroxybutanoyl-CoA:NAD+ oxidoreductase (R0195_EXP_1)
   (S)-3-Hydroxybutanoyl-CoA [cytoplasm] + NAD [cytoplasm] + 0.589481 prot-A0A8B4BW45 [unknownCompartment3] -> Acetoacetyl-CoA [cytoplasm] + H+ [cytoplasm] + NADH [cytoplasm]
   Genes: SAMN02745208_02428

524. (S)-3-Hydroxybutanoyl-CoA:NAD+ oxidoreductase (reversible) (R0195_REV_EXP_2)
   Acetoacetyl-CoA [cytoplasm] + H+ [cytoplasm] + NADH [cytoplasm] + 0.000532723 prot-A0A8B4BV79 [unknownCompartment3] -> (S)-3-Hydroxybutanoyl-CoA [cytoplasm] + NAD [cytoplasm]
   Genes: SAMN02745208_01977

525. (S)-3-Hydroxybutanoyl-CoA:NAD+ oxidoreductase (R0195_EXP_2)
   (S)-3-Hydroxybutanoyl-CoA [cytoplasm] + NAD [cytoplasm] + 1.61593 prot-A0A8B4BV79 [unknownCompartment3] -> Acetoacetyl-CoA [cytoplasm] + H+ [cytoplasm] + NADH [cytoplasm]
   Genes: SAMN02745208_01977

526. 3-HYDROXYBUTYRYL-COA-DEHYDROGENASE-RXN (R0673_EXP_1)
   Acetoacetyl-CoA [cytoplasm] + H+ [cytoplasm] + NADPH [cytoplasm] + 0.142493 prot-A0A8B4BW45 [unknownCompartment3] -> (S)-3-Hydroxybutanoyl-CoA [cytoplasm] + NADP [cytoplasm]
   Genes: SAMN02745208_02428

527. (S)-3-hydroxybutanoyl-CoA hydro-lyase (reversible) (R0196_REV)
   (S)-3-Hydroxybutanoyl-CoA [cytoplasm] + 0.00136693 prot-A0A8B4BUK0 [unknownCompartment3] -> Crotonoyl-CoA [cytoplasm] + H2O [cytoplasm]
   Genes: SAMN02745208_01776

528. butanoyl-CoA:electron-transfer flavoprotein 2,3-oxidoreductase (reversible) (R0191_REV)
   Crotonoyl-CoA [cytoplasm] + FADH2 [cytoplasm] + 0.360839 prot-A0A8B4BSC7 [unknownCompartment3] -> Butanoyl-CoA [cytoplasm] + FAD [cytoplasm]
   Genes: SAMN02745208_00950

529. butanoyl-CoA:electron-transfer flavoprotein 2,3-oxidoreductase (R0191)
   Butanoyl-CoA [cytoplasm] + FAD [cytoplasm] + 1.12017 prot-A0A8B4BSC7 [unknownCompartment3] -> Crotonoyl-CoA [cytoplasm] + FADH2 [cytoplasm]
   Genes: SAMN02745208_00950